One subsystem of a_aceti (swaldherr/dfba-microbedesign-leuven2023), a genome-scale metabolic model of Acetobacter aceti: 4 reactions and 10 genes.
The model file names no subsystems; reactions are grouped by the subsystem or pathway that their identifiers have in BiGG, VMH, KEGG or MetaCyc, so a group may be only a fragment of its pathway.

reaction | equation | compartment | EC | gene rule | PMID
UDPglucose 4-epimerase | UDP-glucose <=> UDP-galactose | cytosol | 5.1.3.2 | fig|435.5.peg.2424 or A0U92_10675 or fig|435.5.peg.1722 or A0U92_07470 | -
UDP-D-galactopyranose furanomutase | UDP-galactose <=> UDP-D-galacto-1,4-furanose | cytosol | 5.4.99.9 | fig|435.5.peg.3056 or A0U92_13470 | -
N-Acetyl-D-galactosamine 6-phosphate amidohydrolase | H2O + N-Acetyl-D-galactosamine 6-phosphate <=> Acetate + D-Galactosamine 6-phosphate | cytosol | 3.5.1.25 | fig|435.5.peg.3791 or A0U92_16670 | -
Raffinose fructohydrolase | H2O + Melitose => D-Fructose + Melibiose | cytosol | 3.2.1.26 | fig|435.5.peg.1022 or A0U92_04455 | -

Genes: fig|435.5.peg.2424, A0U92_10675, fig|435.5.peg.1722, A0U92_07470, fig|435.5.peg.3056, A0U92_13470, fig|435.5.peg.3791, A0U92_16670, fig|435.5.peg.1022, A0U92_04455

Subsystem: Galactose metabolism